BO (cumbof/muODE): NAD biosynthesis from 2-amino-3-carboxymuconate semialdehyde
Organism: an organism or community that the file does not name
6 reactions and 3 genes.

1. ATP:nicotinamide-nucleotide adenylyltransferase (rxn00105_c0), EC 2.7.7.18
   ATP + Nicotinamide ribonucleotide <-> NAD + PPi  (cytosol)
   Genes: CP012938_1_1923

2. rxn02989 (rxn02989_c0)
   2-Amino-3-carboxymuconate semialdehyde -> H2O + Quinolinate  (cytosol)

3. Nicotinate-nucleotide:pyrophosphate phosphoribosyltransferase (carboxylating) (rxn02402_c0), EC 2.4.2.19
   H+ + PRPP + Quinolinate -> CO2 + PPi + Nicotinate ribonucleotide  (cytosol)
   Genes: CP012938_1_1621

4. ATP:nicotinamide-nucleotide adenylyltransferase (rxn02155_c0), EC 2.7.7.18
   ATP + Nicotinate ribonucleotide <-> PPi + Deamido-NAD  (cytosol)
   Genes: CP012938_1_1923

5. deamido-NAD+:ammonia ligase (AMP-forming) (rxn00138_c0), EC 6.3.5.1
   ATP + NH3 + Deamido-NAD -> 2 H+ + NAD + AMP + PPi  (cytosol)
   Genes: CP012938_1_100

6. Deamido-NAD+:L-glutamine amido-ligase (AMP-forming) (rxn00190_c0), EC 6.3.5.1
   H2O + ATP + L-Glutamine + Deamido-NAD -> 2 H+ + NAD + AMP + L-Glutamate + PPi  (cytosol)
   Genes: CP012938_1_100